Reactions with no subsystem in Succinatimonas sp. UBA6849 (part 1 of 2)
Subsystem of 1947574.0 (lanl/friendlyNets), a genome-scale metabolic model of Succinatimonas sp. UBA6849. It holds 237 reactions and 174 genes.

1. FACOAL160(ISO) (rxn05250_c0), EC 6.2.1.3
   fa6 + ATP + CoA -> AMP + fa6coa + PPi  (cytosol)
   Genes: MCI6346408.1 or MCI6345301.1

2. isohexadecanoyl-1-acylglycerol-3-phosphate O-acyltransferase (rxn10219_c0), EC 2.3.1.51
   1-isohexadecanoyl-sn-glycerol 3-phosphate + fa6coa -> CoA + H+ + 1,2-diisohexadecanoyl-sn-glycerol 3-phosphate  (cytosol)
   Genes: MCI6345920.1

3. isohexadecanoyl-phosphatidate cytidylyltransferase (rxn10225_c0), EC 2.7.7.41
   1,2-diisohexadecanoyl-sn-glycerol 3-phosphate + CTP -> PPi + H+ + CDP-1,2-diisohexadecanoylglycerol  (cytosol)
   Genes: MCI6346175.1

4. isohexadecanoyl-CDPdiacylglycerol-serine O-phosphatidyltransferase (rxn10231_c0), EC 2.7.8.8
   CDP-1,2-diisohexadecanoylglycerol + L-Serine -> Diisohexadecanoylphosphatidylserine + CMP + 2 H+  (cytosol)
   Genes: MCI6346023.1

5. isohexadecanoyl-phosphatidylserine decarboxylase (rxn10237_c0), EC 4.1.1.65
   2 H+ + Diisohexadecanoylphosphatidylserine -> Diisohexadecanoylphosphatidylethanolamine + CO2  (cytosol)
   Genes: MCI6344890.1

6. isohexadecanoyl-CDPdiacylglycerol:sn-glycerol-3-phosphate 3-phosphatidyltransferase (rxn10264_c0), EC 2.7.8.5
   Glycerol-3-phosphate + CDP-1,2-diisohexadecanoylglycerol <-> Diisohexadecanoylphosphatidylglycerophosphate + CMP  (cytosol)
   Genes: MCI6345202.1

7. isohexadecanoyl-glycerol-3-phosphate O-acyltransferase (rxn10210_c0), EC 2.3.1.15
   Glycerol-3-phosphate + fa6coa -> CoA + 1-isohexadecanoyl-sn-glycerol 3-phosphate  (cytosol)
   Genes: MCI6345593.1

8. [Acyl-carrier-protein] acetyltransferase (rxn05457_c0)
   Myristoyl-ACP + CoA <-> Myristoyl-CoA + ACP  (cytosol)
   Genes: MCI6346061.1

9. myristoyl-glycerol-3-phosphate O-acyltransferase (rxn10203_c0), EC 2.3.1.15
   Glycerol-3-phosphate + Myristoyl-CoA -> CoA + 1-tetradecanoyl-sn-glycerol 3-phosphate  (cytosol)
   Genes: MCI6345593.1

10. 1-tetradecanoyl-sn-glycerol 3-phosphate O-acyltransferase (n-C14:0) (rxn08084_c0), EC 2.3.1.51
   1-tetradecanoyl-sn-glycerol 3-phosphate + H+ + Myristoyl-ACP -> 1,2-ditetradecanoyl-sn-glycerol 3-phosphate + ACP  (cytosol)
   Genes: MCI6345920.1

11. stearyl-ACP:[acyl-carrier-protein] transferase (rxn05459_c0), EC 2.3.1.3
   Octodecanoyl-ACP + CoA + H+ <-> strcoa + ACP  (cytosol)
   Genes: MCI6346061.1

12. stearoyl-1-acylglycerol-3-phosphate O-acyltransferase (rxn10213_c0), EC 2.3.1.51
   H+ + strcoa + 1-octadecanoyl-sn-glycerol 3-phosphate -> 1,2-dioctadecanoyl-sn-glycerol 3-phosphate + CoA  (cytosol)
   Genes: MCI6345920.1

13. CDP-diacylglycerol synthetase (n-C18:0) (rxn08311_c0), EC 2.7.7.41
   CTP + 1,2-dioctadecanoyl-sn-glycerol 3-phosphate -> CDP-1,2-dioctadecanoylglycerol + PPi + H+  (cytosol)
   Genes: MCI6346175.1

14. Phosphatidylserine syntase (n-C18:0) (rxn09210_c0), EC 2.7.8.8
   L-Serine + CDP-1,2-dioctadecanoylglycerol -> CMP + 2 H+ + phosphatidylserine dioctadecanoyl  (cytosol)
   Genes: MCI6346023.1

15. Phosphatidylserine decarboxylase (n-C18:0) (rxn09202_c0), EC 4.1.1.65
   phosphatidylserine dioctadecanoyl + 2 H+ -> phosphatidylethanolamine dioctadecanoyl + CO2  (cytosol)
   Genes: MCI6344890.1

16. biomass (bio1)
   0.00280616 Calomide + 0.00280616 Heme + 0.00280616 Siroheme + 0.0311453 Phosphatidylglycerol dioctadecanoyl + 0.00280616 Mn2+ + 0.00280616 Pyridoxal phosphate + 0.0250106 core oligosaccharide lipid A + 0.00280616 Ca2+ + 0.0311453 Stearoylcardiolipin (B. subtilis) + 0.00280616 Cl- + 0.00280616 Tetrahydrofolate + 0.00280616 Ubiquinone-8 + 0.00280616 Fe2+ + 0.0250106 Peptidoglycan polymer (n subunits) + 0.00280616 Menaquinone 8 + 0.00280616 Riboflavin + 0.00280616 NAD + 40.1102 ATP + 0.219088 L-Glutamate + 0.0908319 UTP + 0.00280616 FMN + 0.00280616 Spermidine + 0.00280616 CoA + 0.0311453 phosphatidylethanolamine dioctadecanoyl + 0.00280616 Sulfate + 0.427934 L-Alanine + DNA replication + 0.00280616 Zn2+ + 0.211073 L-Threonine + 0.00280616 10-Formyltetrahydrofolate + 0.00280616 BIOT + 0.00280616 ACP + 0.246697 L-Arginine + 0.00280616 S-Adenosyl-L-methionine + 0.0157642 TTP + Protein biosynthesis + 0.135407 GTP + 0.375389 L-Leucine + 0.00280616 GSH + 0.00280616 Co2+ + 0.00280616 Cu2+ + 0.200831 L-Aspartate + 0.184355 L-Proline + 0.0841036 CTP + 0.00280616 2-Demethylmenaquinone 8 + 0.241799 L-Isoleucine + 0.219088 L-Glutamine + 0.00280616 NADP + 0.00280616 5-Methyltetrahydrofolate + 0.50987 Glycine + 0.154519 L-Phenylalanine + RNA transcription + 0.00280616 Putrescine + 0.0162769 dCTP + 0.200831 L-Asparagine + 0.127801 L-Methionine + 0.00280616 UDP-N-acetylglucosamine + 0.0157642 dATP + 0.352233 L-Valine + 0.0250106 Bactoprenyl diphosphate + 0.120677 L-Tyrosine + 0.0472019 L-Tryptophan + 0.0162769 dGTP + 0.00280616 fe3 + 0.0761465 L-Cysteine + 0.00280616 TPP + 0.0792636 L-Histidine + 35.5403 H2O + 0.00280616 FAD + 0.179456 L-Serine + 0.00280616 K+ + 0.285438 L-Lysine + 0.00280616 Mg -> 0.00280616 apo-ACP + Biomass + 0.00280616 Dimethylbenzimidazole + 0.00280616 Cobinamide + 40 ADP + 40 H+ + 0.4846 PPi + 39.9972 Phosphate + 0.0250106 Peptidoglycan polymer (n-1 subunits)  (cytosol)

17. Peptidoglycan subunit synthesis (rxn10199_c0)
   Peptidoglycan polymer (n-1 subunits) + Undecaprenyl-diphospho-N-acetylmuramoyl--N-acetylglucosamine-L-ala-D-glu-meso-2-6-diaminopimeloyl-D-ala-D-ala <-> Bactoprenyl diphosphate + Peptidoglycan polymer (n subunits)  (cytosol)
   Genes: MCI6344937.1 or MCI6346504.1 or MCI6345408.1

18. Phosphatidylglycerol synthase (n-C18:0) (rxn09113_c0), EC 2.7.8.5
   Glycerol-3-phosphate + CDP-1,2-dioctadecanoylglycerol <-> Phosphatidylglycerophosphate dioctadecanoyl + CMP  (cytosol)
   Genes: MCI6345202.1

19. phosphatidylglycerol phosphate phosphatase (n-C18:0) (rxn09106_c0), EC 3.1.3.27
   H2O + Phosphatidylglycerophosphate dioctadecanoyl -> Phosphate + H+ + Phosphatidylglycerol dioctadecanoyl  (cytosol)

20. stearoyl-cardiolipin synthase (rxn10336_c0)
   2 Phosphatidylglycerol dioctadecanoyl -> Glycerol + Stearoylcardiolipin (B. subtilis)  (cytosol)

21. acyl-[acyl-carrier-protein] synthetase  (n-C16:1) (rxn08017_c0), EC 6.2.1.20
   hexadecenoate + ATP + ACP -> Hexadecenoyl-ACP + PPi + AMP + 2 H+  (cytosol)
   Genes: MCI6346141.1 or MCI6346140.1 or MCI6346063.1

22. 1-hexadec-7-enoyl-sn-glycerol 3-phosphate O-acyltransferase (n-C16:1) (rxn08087_c0), EC 2.3.1.51
   1-hexadec-9-enoyl-sn-glycerol 3-phosphate + H+ + Hexadecenoyl-ACP -> ACP + 1,2-dihexadec-9-enoyl-sn-glycerol 3-phosphate  (cytosol)
   Genes: MCI6345920.1

23. laurate-[acyl-carrier-protein] ligase (rxn08020_c0), EC 6.2.1.20
   ddca + ATP + ACP -> PPi + AMP + H+ + Dodecanoyl-ACP  (cytosol)
   Genes: MCI6346141.1 or MCI6346140.1 or MCI6346063.1

24. 1-tetradecanoyl-sn-glycerol 3-phosphate O-acyltransferase (n-C12:0) (rxn08083_c0), EC 2.3.1.51
   Dodecanoyl-ACP + 1-dodecanoyl-sn-glycerol 3-phosphate + H+ -> 1,2-didodecanoyl-sn-glycerol 3-phosphate + ACP  (cytosol)
   Genes: MCI6345920.1

25. acyl-[acyl-carrier-protein] synthetase  (n-C14:1) (rxn08015_c0), EC 6.2.1.20
   tetradecenoate + ATP + ACP -> PPi + AMP + 2 H+ + Tetradecenoyl-ACP  (cytosol)
   Genes: MCI6346141.1 or MCI6346140.1 or MCI6346063.1

26. 1-tetradec-7-enoyl-sn-glycerol 3-phosphate O-acyltransferase (n-C14:1) (rxn08085_c0), EC 2.3.1.51
   Tetradecenoyl-ACP + 1-tetradec-7-enoyl-sn-glycerol 3-phosphate + H+ -> ACP + 1,2-ditetradec-7-enoyl-sn-glycerol 3-phosphate  (cytosol)
   Genes: MCI6345920.1

27. CDP-diacylglycerol synthetase (n-C14:1) (rxn08308_c0), EC 2.7.7.41
   CTP + 1,2-ditetradec-7-enoyl-sn-glycerol 3-phosphate -> CDP-1,2-ditetradec-7-enoylglycerol + PPi + H+  (cytosol)
   Genes: MCI6346175.1

28. Phosphatidylglycerol synthase (n-C14:1) (rxn09110_c0), EC 2.7.8.5
   Glycerol-3-phosphate + CDP-1,2-ditetradec-7-enoylglycerol <-> Phosphatidylglycerophosphate ditetradec-7-enoyl + CMP  (cytosol)
   Genes: MCI6345202.1

29. Phosphatidylserine syntase (n-C14:1) (rxn09207_c0), EC 2.7.8.8
   L-Serine + CDP-1,2-ditetradec-7-enoylglycerol -> CMP + 2 H+ + phosphatidylserine ditetradec-7-enoyl  (cytosol)
   Genes: MCI6346023.1

30. Phosphatidylserine decarboxylase (n-C14:1) (rxn09199_c0), EC 4.1.1.65
   phosphatidylserine ditetradec-7-enoyl + 2 H+ -> phosphatidylethanolamine ditetradec-7-enoyl + CO2  (cytosol)
   Genes: MCI6344890.1

31. glycerol-3-phosphate acyltransferase (C14:1) (rxn08548_c0), EC 2.3.1.15
   2 H+ + Glycerol-3-phosphate + Tetradecenoyl-ACP -> ACP + 1-tetradec-7-enoyl-sn-glycerol 3-phosphate  (cytosol)
   Genes: MCI6345593.1 or MCI6346141.1 or MCI6346140.1 or MCI6346063.1

32. CDP-diacylglycerol synthetase (n-C12:0) (rxn08306_c0), EC 2.7.7.41
   CTP + 1,2-didodecanoyl-sn-glycerol 3-phosphate -> CDP-1,2-didodecanoylglycerol + PPi + H+  (cytosol)
   Genes: MCI6346175.1

33. Phosphatidylserine syntase (n-C12:0) (rxn09205_c0), EC 2.7.8.8
   L-Serine + CDP-1,2-didodecanoylglycerol -> CMP + 2 H+ + phosphatidylserine didodecanoyl  (cytosol)
   Genes: MCI6346023.1

34. Phosphatidylserine decarboxylase (n-C12:0) (rxn09197_c0), EC 4.1.1.65
   phosphatidylserine didodecanoyl + 2 H+ -> phosphatidylethanolamine didodecanoyl + CO2  (cytosol)
   Genes: MCI6344890.1

35. Phosphatidylglycerol synthase (n-C12:0) (rxn09108_c0), EC 2.7.8.5
   Glycerol-3-phosphate + CDP-1,2-didodecanoylglycerol <-> Phosphatidylglycerophosphate didodecanoyl + CMP  (cytosol)
   Genes: MCI6345202.1

36. glycerol-3-phosphate acyltransferase (C12:0) (rxn08546_c0), EC 2.3.1.15
   Glycerol-3-phosphate + Dodecanoyl-ACP -> ACP + 1-dodecanoyl-sn-glycerol 3-phosphate  (cytosol)
   Genes: MCI6345593.1 or MCI6346141.1 or MCI6346140.1 or MCI6346063.1

37. CDP-diacylglycerol synthetase (n-C16:1) (rxn08310_c0), EC 2.7.7.41
   1,2-dihexadec-9-enoyl-sn-glycerol 3-phosphate + CTP -> PPi + H+ + CDP-1,2-dihexadec-9-enoylglycerol  (cytosol)
   Genes: MCI6346175.1

38. Phosphatidylserine syntase (n-C16:1) (rxn09209_c0), EC 2.7.8.8
   CDP-1,2-dihexadec-9-enoylglycerol + L-Serine -> phosphatidylserine dihexadec-9-enoyl + CMP + 2 H+  (cytosol)
   Genes: MCI6346023.1

39. Phosphatidylserine decarboxylase (n-C16:1) (rxn09201_c0), EC 4.1.1.65
   2 H+ + phosphatidylserine dihexadec-9-enoyl -> phosphatidylethanolamine dihexadec-9enoyl + CO2  (cytosol)
   Genes: MCI6344890.1

40. Phosphatidylglycerol synthase (n-C16:1) (rxn09112_c0), EC 2.7.8.5
   Glycerol-3-phosphate + CDP-1,2-dihexadec-9-enoylglycerol <-> Phosphatidylglycerophosphate dihexadec-9-enoyl + CMP  (cytosol)
   Genes: MCI6345202.1

41. glycerol-3-phosphate acyltransferase (C16:1) (rxn08550_c0), EC 2.3.1.15
   2 H+ + Glycerol-3-phosphate + Hexadecenoyl-ACP -> ACP + 1-hexadec-9-enoyl-sn-glycerol 3-phosphate  (cytosol)
   Genes: MCI6345593.1

42. CDP-diacylglycerol synthetase (n-C14:0) (rxn08307_c0), EC 2.7.7.41
   CTP + 1,2-ditetradecanoyl-sn-glycerol 3-phosphate -> PPi + H+ + CDP-1,2-ditetradecanoylglycerol  (cytosol)
   Genes: MCI6346175.1

43. Phosphatidylserine syntase (n-C14:0) (rxn09206_c0), EC 2.7.8.8
   CDP-1,2-ditetradecanoylglycerol + L-Serine -> phosphatidylserine ditetradecanoyl + CMP + 2 H+  (cytosol)
   Genes: MCI6346023.1

44. Phosphatidylserine decarboxylase (n-C14:0) (rxn09198_c0), EC 4.1.1.65
   2 H+ + phosphatidylserine ditetradecanoyl -> phosphatidylethanolamine ditetradecanoyl + CO2  (cytosol)
   Genes: MCI6344890.1

45. Phosphatidylglycerol synthase (n-C14:0) (rxn09109_c0), EC 2.7.8.5
   Glycerol-3-phosphate + CDP-1,2-ditetradecanoylglycerol <-> Phosphatidylglycerophosphate ditetradecanoyl + CMP  (cytosol)
   Genes: MCI6345202.1

46. myristoyl-1-acylglycerol-3-phosphate O-acyltransferase (rxn10212_c0), EC 2.3.1.51
   H+ + Myristoyl-CoA + 1-tetradecanoyl-sn-glycerol 3-phosphate -> CoA + 1,2-ditetradecanoyl-sn-glycerol 3-phosphate  (cytosol)
   Genes: MCI6345920.1

47. DNA replication (rxn13783_c0)
   -> DNA replication  (cytosol)
   Genes: ((MCI6346034.1 or MCI6346349.1) and MCI6345652.1 and MCI6345601.1 and MCI6346046.1 and MCI6345655.1 and MCI6345584.1 and MCI6346406.1 and MCI6345653.1 and MCI6345532.1) or MCI6345364.1 or MCI6346051.1 or MCI6346298.1

48. aminopeptidase (rxn12637_c0), EC 3.4.13.18
   gly-asp-L + H2O <-> Glycine + L-Aspartate  (cytosol)
   Genes: MCI6346632.1 or MCI6345802.1 or MCI6346181.1

49. Gly-Phe aminopeptidase (rxn12846_c0), EC 3.4.11.2
   Gly-Phe + H2O <-> L-Phenylalanine + Glycine  (cytosol)
   Genes: MCI6346632.1 or MCI6345802.1 or MCI6346181.1

50. aminopeptidase (rxn12641_c0), EC 3.4.13.18
   L-alanylglycine + H2O <-> L-Alanine + Glycine  (cytosol)
   Genes: MCI6346632.1 or MCI6345802.1 or MCI6346181.1

51. Gly-Try aminopeptidase (rxn12847_c0), EC 3.4.11.2
   Gly-Tyr + H2O <-> L-Tyrosine + Glycine  (cytosol)
   Genes: MCI6346632.1 or MCI6345802.1 or MCI6346181.1

52. aminopeptidase (rxn12646_c0), EC 3.4.13.18
   Gly-Gln + H2O <-> Glycine + L-Glutamine  (cytosol)
   Genes: MCI6346632.1 or MCI6345802.1 or MCI6346181.1

53. Gly-Cys aminopeptidase (rxn12844_c0), EC 3.4.11.2
   Gly-Cys + H2O <-> Glycine + L-Cysteine  (cytosol)
   Genes: MCI6346632.1 or MCI6345802.1 or MCI6346181.1

54. methionyl aminopeptidase (rxn12634_c0)
   gly-glu-L + H2O <-> L-Glutamate + Glycine  (cytosol)
   Genes: MCI6346632.1 or MCI6345802.1 or MCI6346181.1

55. 10-Formyltetrahydrofolate:L-glutamate ligase (ADP-forming) (rxn01210_c0), EC 6.3.2.12, 6.3.2.17
   10-Formyltetrahydrofolate + ATP + L-Glutamate -> 10-Formyl-THF-L-glutamate + ADP + Phosphate + H+  (cytosol)
   Genes: MCI6345195.1 and MCI6345195.1

56. methionyl aminopeptidase (rxn12640_c0)
   ala-L-glu-L + H2O <-> L-Glutamate + L-Alanine  (cytosol)
   Genes: MCI6346632.1 or MCI6345802.1 or MCI6346181.1

57. gamma-glutamyltranspeptidase family protein (rxn02792_c0), EC 2.3.2.2
   L-Glutamate + H+ + L-3-Cyanoalanine -> gamma-Glutamyl-3-aminopropiononitrile + H2O + CO2  (cytosol)
   Genes: MCI6345355.1

58. methionyl aminopeptidase (rxn12644_c0)
   ala-L-Thr-L + H2O <-> L-Threonine + L-Alanine  (cytosol)
   Genes: MCI6346632.1 or MCI6345802.1 or MCI6346181.1

59. aminopeptidase (rxn12639_c0), EC 3.4.13.18
   Ala-Gln + H2O <-> L-Alanine + L-Glutamine  (cytosol)
   Genes: MCI6346632.1 or MCI6345802.1 or MCI6346181.1

60. aminopeptidase (rxn12633_c0), EC 3.4.13.18
   ala-L-asp-L + H2O <-> L-Alanine + L-Aspartate  (cytosol)
   Genes: MCI6346632.1 or MCI6345802.1 or MCI6346181.1

61. aminopeptidase (rxn12642_c0), EC 3.4.13.18
   Ala-His + H2O <-> L-Alanine + L-Histidine  (cytosol)
   Genes: MCI6346632.1 or MCI6345802.1 or MCI6346181.1

62. methionyl aminopeptidase (rxn12636_c0)
   met-L-ala-L + H2O + H+ <-> L-Alanine + L-Methionine  (cytosol)
   Genes: MCI6346632.1 or MCI6345802.1 or MCI6346181.1

63. aminopeptidase (rxn12635_c0), EC 3.4.13.18
   Gly-Met + H2O <-> Glycine + L-Methionine  (cytosol)
   Genes: MCI6346632.1 or MCI6345802.1 or MCI6346181.1

64. Gly-Leu aminopeptidase (rxn12845_c0), EC 3.4.11.2
   Gly-Leu + H2O <-> Glycine + L-Leucine  (cytosol)
   Genes: MCI6346632.1 or MCI6345802.1 or MCI6346181.1

65. methionyl aminopeptidase (rxn12645_c0)
   gly-asn-L + H2O <-> Glycine + L-Asparagine  (cytosol)
   Genes: MCI6346632.1 or MCI6345802.1 or MCI6346181.1

66. L-allo-threonine dehydrogenase (rxn08172_c0)
   NADP + L-Allothreonine <-> NADPH + L-2-Amino-acetoacetate + H+  (cytosol)
   Genes: MCI6346073.1

67. 12-methyl-3-hydroxy-tetra-decanoyl-ACP hydro-lyase (rxn05377_c0), EC 4.2.1.0
   12-methyl-3-hydroxy-tetra-decanoyl-ACP <-> 12-methyl-trans-tetra-dec-2-enoyl-ACP + H2O  (cytosol)
   Genes: MCI6344894.1

68. P1,P5-bis(5'-adenosyl)pentaphosphate nucleotidohydrolase (ATP-forming) (rxn08137_c0), EC 3.6.1.61
   Bis(5'-adenosyl) pentaphosphate + H2O <-> ATP + ADP  (cytosol)
   Genes: MCI6345363.1

69. 8-methyl-3-hydroxy-decanoyl-ACP hydro-lyase (rxn05369_c0), EC 4.2.1.0
   8-methyl-3-hydroxy-decanoyl-ACP <-> 8-methyl-trans-dec-2-enoyl-ACP + H2O  (cytosol)
   Genes: MCI6344894.1

70. L-Serine hydro-lyase (adding homocysteine) (rxn00953_c0), EC 4.2.1.22
   L-Serine + Homocysteine <-> Cystathionine + H2O  (cytosol)
   Genes: MCI6344950.1

71. Methyltransferase (rxn11944_c0), EC 2.1.1.-
   S-Adenosyl-L-methionine + Tetrahydropteroyltri-L-glutamate -> S-Adenosyl-homocysteine + 5-Methyltetrahydropteroyltri-L-glutamate + H+  (cytosol)
   Genes: MCI6345903.1

72. diacylglycerol kinase (n-C14:1) (rxn08296_c0), EC 2.7.1.107
   1,2-Diacyl-sn-glycerol ditetradec-7-enoyl + ATP -> 1,2-ditetradec-7-enoyl-sn-glycerol 3-phosphate + ADP  (cytosol)
   Genes: MCI6346394.1

73. anteisoheptadecanoyl-Diacylglycerol kinase (rxn10254_c0), EC 2.7.1.107
   1,2-Dianteisoheptadecanoyl-sn-glycerol + ATP <-> 1,2-dianteisoheptadecanoyl-sn-glycerol 3-phosphate + ADP  (cytosol)
   Genes: MCI6346394.1

74. anteisoheptadecanoyl-phosphatidate cytidylyltransferase (rxn10221_c0), EC 2.7.7.41
   CTP + 1,2-dianteisoheptadecanoyl-sn-glycerol 3-phosphate -> PPi + H+ + CDP-1,2-dianteisoheptadecanoylglycerol  (cytosol)
   Genes: MCI6346175.1

75. anteisoheptadecanoyl-CDPdiacylglycerol-serine O-phosphatidyltransferase (rxn10227_c0), EC 2.7.8.8
   CDP-1,2-dianteisoheptadecanoylglycerol + L-Serine -> Dianteisoheptadecanoylphosphatidylserine + CMP + 2 H+  (cytosol)
   Genes: MCI6346023.1

76. anteisoheptadecanoyl-phosphatidylserine decarboxylase (rxn10233_c0), EC 4.1.1.65
   2 H+ + Dianteisoheptadecanoylphosphatidylserine -> Dianteisoheptadecanoylphosphatidylethanolamine + CO2  (cytosol)
   Genes: MCI6344890.1

77. anteisoheptadecanoyl-CDPdiacylglycerol:sn-glycerol-3-phosphate 3-phosphatidyltransferase (rxn10260_c0), EC 2.7.8.5
   Glycerol-3-phosphate + CDP-1,2-dianteisoheptadecanoylglycerol <-> Dianteisoheptadecanoylphosphatidylglycerophosphate + CMP  (cytosol)
   Genes: MCI6345202.1

78. 5-methyl-3-hydroxy-hexanoyl-ACP hydro-lyase (rxn05386_c0), EC 4.2.1.0
   5-methyl-3-hydroxy-hexanoyl-ACP <-> 5-methyl-trans-hex-2-enoyl-ACP + H2O  (cytosol)
   Genes: MCI6344894.1 or MCI6346169.1

79. 7-methyl-3-hydroxy-octanoyl-ACP hydro-lyase (rxn05390_c0), EC 4.2.1.0
   7-methyl-3-hydroxy-octanoyl-ACP <-> 7-methyl-trans-oct-2-enoyl-ACP + H2O  (cytosol)
   Genes: MCI6344894.1 or MCI6346169.1

80. ATP:L-selenomethione S-adenosyltransferase (rxn03264_c0), EC 2.5.1.6
   Selenomethionine + H2O + ATP -> Se-Adenosylselenomethionine + Phosphate + PPi + H+  (cytosol)
   Genes: MCI6344902.1

81. NAD kinase (dTTP) (rxn10060_c0), EC 2.7.1.23
   TTP + NAD -> dTDP + NADP + H+  (cytosol)
   Genes: MCI6345486.1

82. methionyl aminopeptidase (rxn12638_c0)
   gly-pro-L + H2O -> Glycine + L-Proline  (cytosol)
   Genes: MCI6346632.1 or MCI6345802.1 or MCI6346181.1

83. FACOAL150(anteiso) (rxn05248_c0), EC 6.2.1.3
   fa4 + ATP + CoA -> PPi + AMP + fa4coa  (cytosol)
   Genes: MCI6346408.1 or MCI6345301.1

84. anteisopentadecanoyl-glycerol-3-phosphate O-acyltransferase (rxn10209_c0), EC 2.3.1.15
   fa4coa + Glycerol-3-phosphate -> 1-anteisopentadecanoyl-sn-glycerol 3-phosphate + CoA  (cytosol)
   Genes: MCI6345593.1

85. anteisopentadecanoyl-1-acylglycerol-3-phosphate O-acyltransferase (rxn10218_c0), EC 2.3.1.51
   fa4coa + 1-anteisopentadecanoyl-sn-glycerol 3-phosphate -> CoA + H+ + 1,2-dianteisopentadecanoyl-sn-glycerol 3-phosphate  (cytosol)
   Genes: MCI6345920.1

86. anteisopentadecanoyl-phosphatidate cytidylyltransferase (rxn10224_c0), EC 2.7.7.41
   1,2-dianteisopentadecanoyl-sn-glycerol 3-phosphate + CTP -> PPi + H+ + CDP-1,2-dianteisopentadecanoylglycerol  (cytosol)
   Genes: MCI6346175.1

87. anteisopentadecanoyl-CDPdiacylglycerol-serine O-phosphatidyltransferase (rxn10230_c0), EC 2.7.8.8
   CDP-1,2-dianteisopentadecanoylglycerol + L-Serine -> Dianteisopentadecanoylphosphatidylserine + CMP + 2 H+  (cytosol)
   Genes: MCI6346023.1

88. anteisopentadecanoyl-phosphatidylserine decarboxylase (rxn10236_c0), EC 4.1.1.65
   2 H+ + Dianteisopentadecanoylphosphatidylserine -> Dianteisopentadecanoylphosphatidylethanolamine + CO2  (cytosol)
   Genes: MCI6344890.1

89. anteisopentadecanoyl-CDPdiacylglycerol:sn-glycerol-3-phosphate 3-phosphatidyltransferase (rxn10263_c0), EC 2.7.8.5
   Glycerol-3-phosphate + CDP-1,2-dianteisopentadecanoylglycerol <-> Dianteisopentadecanoylphosphatidylglycerophosphate + CMP  (cytosol)
   Genes: MCI6345202.1

90. anteisopentadecanoyl-Diacylglycerol kinase (rxn10257_c0), EC 2.7.1.107
   1,2-Dianteisopentadecanoyl-sn-glycerol + ATP <-> ADP + 1,2-dianteisopentadecanoyl-sn-glycerol 3-phosphate  (cytosol)
   Genes: MCI6346394.1

91. 3-hydroxyacyl-[acyl-carrier-protein] dehydratase (n-C4:0) (rxn07981_c0), EC 4.2.1.58
   (R)-3-Hydroxyacyl-[acyl-carrier protein] <-> H2O + But-2-enoyl-[acyl-carrier protein]  (cytosol)
   Genes: MCI6344894.1

92. lactate oxidation (rxn08792_c0), EC 1.1.2.3
   L-Lactate + Ubiquinone-8 -> Ubiquinol-8 + Pyruvate  (cytosol)
   Genes: MCI6346225.1

93. UTP:pyruvate 2-O-phosphotransferase (rxn00460_c0), EC 2.7.1.40
   UTP + Pyruvate -> UDP + Phosphoenolpyruvate + H+  (cytosol)
   Genes: MCI6344885.1

94. pyruvate ferredoxin oxidoreductase (rxn05938_c0), EC 1.2.7.1
   Reducedferredoxin + CO2 + Acetyl-CoA + H+ <-> Oxidizedferredoxin + CoA + Pyruvate  (cytosol)
   Genes: MCI6345434.1 or MCI6345711.1 or MCI6345435.1 or MCI6345709.1 or MCI6345433.1 or MCI6345708.1 or MCI6345436.1 or MCI6345710.1

95. CTP:pyruvate 2-O-phosphotransferase (rxn00411_c0), EC 2.7.1.40
   Pyruvate + CTP -> Phosphoenolpyruvate + H+ + CDP  (cytosol)
   Genes: MCI6344885.1

96. 2-Acetolactate pyruvate-lyase (carboxylating) (rxn02185_c0), EC 2.2.1.6
   Pyruvate + 2-Hydroxyethyl-ThPP -> TPP + ALCTT  (cytosol)

97. (S)-2-Aceto-2-hydroxybutanoate pyruvate-lyase (carboxylating) (rxn03194_c0), EC 2.2.1.6
   2-Oxobutyrate + 2-Hydroxyethyl-ThPP <-> TPP + 2-Aceto-2-hydroxybutanoate  (cytosol)
   Genes: (MCI6346485.1 or MCI6345781.1) and (MCI6345780.1 or MCI6345316.1 or MCI6346486.1)

98. 3-(indol-3-yl)pyruvate:ferredoxin oxidoreductase (decarboxylating,CoA-indole-acetylating) (rxn07193_c0), EC 1.2.7.8
   Indolepyruvate + CoA + Oxidizedferredoxin <-> S-2-(Indol-3-yl)acetyl-CoA + CO2 + Reducedferredoxin  (cytosol)
   Genes: MCI6346096.1 or MCI6346097.1

99. glycerol-3-phosphate acyltransferase (C18:0) (rxn08551_c0), EC 2.3.1.15
   Octadecanoyl-ACP + H+ + Glycerol-3-phosphate -> 1-octadecanoyl-sn-glycerol 3-phosphate + ACP  (cytosol)
   Genes: MCI6345593.1

100. 1-octadecanoyl-sn-glycerol 3-phosphate O-acyltransferase (n-C18:0) (rxn08088_c0), EC 2.3.1.51
   2 H+ + Octadecanoyl-ACP + 1-octadecanoyl-sn-glycerol 3-phosphate -> ACP + 1,2-dioctadecanoyl-sn-glycerol 3-phosphate  (cytosol)
   Genes: MCI6345920.1

101. isopentadecanoyl-Diacylglycerol kinase (rxn10256_c0), EC 2.7.1.107
   1,2-Diisopentadecanoyl-sn-glycerol + ATP <-> 1,2-diisopentadecanoyl-sn-glycerol 3-phosphate + ADP  (cytosol)
   Genes: MCI6346394.1

102. isopentadecanoyl-phosphatidate cytidylyltransferase (rxn10223_c0), EC 2.7.7.41
   CTP + 1,2-diisopentadecanoyl-sn-glycerol 3-phosphate -> PPi + H+ + CDP-1,2-diisopentadecanoylglycerol  (cytosol)
   Genes: MCI6346175.1

103. isopentadecanoyl-CDPdiacylglycerol:sn-glycerol-3-phosphate 3-phosphatidyltransferase (rxn10262_c0), EC 2.7.8.5
   Glycerol-3-phosphate + CDP-1,2-diisopentadecanoylglycerol <-> Diisopentadecanoylphosphatidylglycerophosphate + CMP  (cytosol)
   Genes: MCI6345202.1

104. isopentadecanoyl-CDPdiacylglycerol-serine O-phosphatidyltransferase (rxn10229_c0), EC 2.7.8.8
   L-Serine + CDP-1,2-diisopentadecanoylglycerol -> CMP + 2 H+ + Diisopentadecanoylphosphatidylserine  (cytosol)
   Genes: MCI6346023.1

105. isopentadecanoyl-phosphatidylserine decarboxylase (rxn10235_c0), EC 4.1.1.65
   Diisopentadecanoylphosphatidylserine + 2 H+ -> Diisopentadecanoylphosphatidylethanolamine + CO2  (cytosol)
   Genes: MCI6344890.1

106. diacylglycerol kinase (n-C18:1) (rxn08300_c0), EC 2.7.1.107
   1,2-Diacyl-sn-glycerol dioctadec-11-enoyl + ATP <-> 1,2-dioctadec-11-enoyl-sn-glycerol 3-phosphate + ADP  (cytosol)
   Genes: MCI6346394.1

107. CDP-diacylglycerol synthetase (n-C18:1) (rxn08312_c0), EC 2.7.7.41
   CTP + 1,2-dioctadec-11-enoyl-sn-glycerol 3-phosphate -> PPi + H+ + CDP-1,2-dioctadec-11-enoylglycerol  (cytosol)
   Genes: MCI6346175.1

108. Phosphatidylglycerol synthase (n-C18:1) (rxn09114_c0), EC 2.7.8.5
   CDP-1,2-dioctadec-11-enoylglycerol + Glycerol-3-phosphate <-> Phosphatidylglycerophosphate dioctadec-11-enoyl + CMP  (cytosol)
   Genes: MCI6345202.1

109. Phosphatidylserine syntase (n-C18:1) (rxn09211_c0), EC 2.7.8.8
   L-Serine + CDP-1,2-dioctadec-11-enoylglycerol -> phosphatidylserine dioctadec-11-enoyl + CMP + 2 H+  (cytosol)
   Genes: MCI6346023.1

110. Phosphatidylserine decarboxylase (n-C18:1) (rxn09203_c0), EC 4.1.1.65
   2 H+ + phosphatidylserine dioctadec-11-enoyl -> phosphatidylethanolamine dioctadec-11-enoyl + CO2  (cytosol)
   Genes: MCI6344890.1

111. diacylglycerol kinase (n-C16:0) (rxn08297_c0), EC 2.7.1.107
   1,2-Diacyl-sn-glycerol dihexadecanoyl + ATP -> 1,2-dihexadecanoyl-sn-glycerol 3-phosphate + ADP  (cytosol)
   Genes: MCI6346394.1

112. CDP-diacylglycerol synthetase (n-C16:0) (rxn08309_c0), EC 2.7.7.41
   CTP + 1,2-dihexadecanoyl-sn-glycerol 3-phosphate -> PPi + H+ + CDP-1,2-dihexadecanoylglycerol  (cytosol)
   Genes: MCI6346175.1

113. Phosphatidylglycerol synthase (n-C16:0) (rxn09111_c0), EC 2.7.8.5
   CDP-1,2-dihexadecanoylglycerol + Glycerol-3-phosphate <-> Phosphatidylglycerophosphate dihexadecanoyl + CMP  (cytosol)
   Genes: MCI6345202.1

114. Phosphatidylserine syntase (n-C16:0) (rxn09208_c0), EC 2.7.8.8
   L-Serine + CDP-1,2-dihexadecanoylglycerol -> CMP + 2 H+ + phosphatidylserine dihexadecanoyl  (cytosol)
   Genes: MCI6346023.1

115. Phosphatidylserine decarboxylase (n-C16:0) (rxn09200_c0), EC 4.1.1.65
   phosphatidylserine dihexadecanoyl + 2 H+ -> CO2 + phosphatidylethanolamine dihexadecanoyl  (cytosol)
   Genes: MCI6344890.1

116. apolipoprotein N-acyltransferase (phosphatidylethanolamine, periplasm) (rxn08119_c0)
   applipoprotein + phosphatidylethanolamine dihexadecanoyl <-> Lipoprotein + 2-Acyl-sn-glycero-3-phosphoethanolamine (n-C16:0) + H+  (cytosol)
   Genes: MCI6346542.1